Lipids in Ardenticatena maritima 110S
Subsystem of EMBL GEMs Ardenticatena maritima 110S, a genome-scale metabolic model of Ardenticatena maritima 110S. It holds 4 reactions and 3 genes.
The model file names no subsystems; reactions are grouped by the subsystem or pathway that their identifiers have in BiGG, VMH, KEGG or MetaCyc, so a group may be only a fragment of its pathway.

1. Acetyl CoA C acyltransferase  decanoyl CoA, EC 2.3.1.16
   Acetyl-CoA + Decanoyl CoA ⇌ 3-Oxododecanoyl-CoA + CoA  (cytosol)

2. Acyl CoA dehydrogenase  2 methylbutnoyl CoA, EC 1.3.99.2
   O2 + 2 2-Methylbutanoyl-CoA → 2 H2O + 2 Trans-2-Methylbut-2-enoyl-CoA  (cytosol)
   Genes: WP_054494144.1

3. Acyl CoA dehydrogenase  decanoyl CoA, EC 1.1.1, 1.3.99.3
   NAD+ + Decanoyl CoA ⇌ Trans-Dec-2-enoyl-CoA + H+ + NADH  (cytosol)
   Genes: WP_054494066.1 or WP_054494144.1

4. 3 hydroxyacyl CoA dehydrogenase
   NAD+ + 3-Hydroxy-2-methylpropanoate → H+ + NADH + S Methylmalonate semialdehyde  (cytosol)
   Genes: WP_054494299.1

Genes: WP_054494144.1, WP_054494066.1, WP_054494299.1